iEbie (maureencarey/paradigm): Intracellular demand
Organism: an organism or community that the file does not name
1 reaction.
The model file names no subsystems; reactions are grouped by the subsystem or pathway that their identifiers have in BiGG, VMH, KEGG or MetaCyc, so a group may be only a fragment of its pathway.

Boundary reactions, cytoplasm, leaves the system: biomass.